One subsystem of SRR9220793.asm1 (Gibbons-Lab/2021_microbiome_course_data), a genome-scale metabolic model of an organism or community that the file does not name: 20 reactions and 46 genes.
The model file names no subsystems; reactions are grouped by the subsystem or pathway that their identifiers have in BiGG, VMH, KEGG or MetaCyc, so a group may be only a fragment of its pathway.

reaction | equation | compartment | EC | gene rule | PMID
AADb | Acetate + ATP ⇌ Acetyl-adenylate + Diphosphate | cytosol | - | k141_46_135 | -
AADa | Acetyl-adenylate + Coenzyme A ⇌ Acetyl-CoA + AMP | cytosol | - | k141_46_135 | -
Acetaldehyde dehydrogenase (acetylating) | Acetaldehyde + Coenzyme A + Nicotinamide adenine dinucleotide ⇌ Acetyl-CoA + H+ + Nicotinamide adenine dinucleotide - reduced | cytosol | 1.2.1.10 | k141_100_23 or k141_20_47 or k141_236_43 or k141_237_10 | -
Phosphotransacetylase | Acetyl-CoA + Phosphate ⇌ Acetyl phosphate + Coenzyme A | cytosol | 2.3.1.8 | k141_106_110 or k141_108_4 or k141_236_46 | -
Acetate kinase | Acetate + ATP ⇌ Acetyl phosphate + ADP | cytosol | 2.7.2.1, 2.7.2.15 | k141_106_109 or k141_114_9 or k141_175_77 or k141_94_20 | -
Succinyl-CoA:acetate CoA transferase | Acetate + Succinyl-CoA ⇌ Acetyl-CoA + Succinate | cytosol | 2.8.3.18 | k141_87_4 | -
2-alpha-Hydroxyethylthiamine diphosphate lipoamide | Hydroxy ethyl Thiamin diphosphate + Lipoamide ⇌ S-Acetyldihydrolipoamide + Thiamine diphosphate | cytosol | - | k141_250_23 | -
Acetyl-CoA synthetase | Acetate + ATP + Coenzyme A → Acetyl-CoA + AMP + Diphosphate | cytosol | 6.2.1.1 | k141_46_135 | -
Alcohol dehydrogenase (L-lactaldehyde) | L-Lactaldehyde + Nicotinamide adenine dinucleotide ⇌ H+ + Methylglyoxal + Nicotinamide adenine dinucleotide - reduced | cytosol | 1.1.1.21, 1.1.1.6, 1.1.1.78 | k141_237_15 or k141_79_28 | -
Aldose reductase (acetol) | Acetol cytosol + H+ + Nicotinamide adenine dinucleotide phosphate - reduced → (S)-Propane-1,2-diol + Nicotinamide adenine dinucleotide phosphate | cytosol | - | k141_100_24 or k141_114_3 | -
(S)-Malate:(acceptor) oxidoreductase | Flavin adenine dinucleotide oxidized + L-Malate → Flavin adenine dinucleotide reduced + Oxaloacetate | cytosol | 1.1.5.4 | k141_106_20 | -
Oxaloacetate decarboxylase | H+ + Oxaloacetate → CO2 + Pyruvate | cytosol | 1.1.1.38, 1.1.1.40, 4.1.1.3 | k141_108_4 or k141_175_76 | -
D-lactate dehydrogenase | D-Lactate + Nicotinamide adenine dinucleotide ⇌ H+ + Nicotinamide adenine dinucleotide - reduced + Pyruvate | cytosol | 1.1.1.28 | k141_10_3 or k141_202_4 or k141_53_9 or k141_78_18 | -
Pyruvate formate lyase | Coenzyme A + Pyruvate → Acetyl-CoA + Formate | cytosol | 2.3.1.54 | k141_114_15 or k141_264_60 or k141_49_6 or (k141_114_15 and k141_114_16) or (k141_114_16 and k141_7_56) or (k141_251_77 and k141_251_78) or (k141_264_60 and k141_49_7) or (k141_49_6 and k141_49_7) or (k141_49_7 and k141_94_19) or (k141_7_56 and k141_7_57) or (k141_264_60 and k141_49_6 and k141_49_7) | -
Pyruvate flavodoxin oxidoreductase | Coenzyme A + Flavodoxin (oxidized) - obsolete + H+ + Pyruvate → Acetyl-CoA + CO2 + Flavodoxin (reduced) - obsolete | cytosol | 1.2.7.-, 1.2.7.1 | (k141_202_7 and k141_239_38) or (k141_202_7 and k141_87_30) | -
D-Lactaldehyde NAD+ oxidoreductase (glutathione-formylating) | Reduced glutathione + D-Lactaldehyde + Nicotinamide adenine dinucleotide ⇌ H+ + (R)-S-Lactoylglutathione + Nicotinamide adenine dinucleotide - reduced | cytosol | - | k141_237_15 | -
L LACD | 2 Ferricytochrome c C42H52FeN8O6S2 + L-Lactate → 2 Ferrocytochrome c C42H53FeN8O6S2 + Pyruvate | cytosol | - | k141_199_58 | -
Sodium transport out via ABC system | ATP [cytosol] + H2O [cytosol] + Sodium [cytosol] → ADP [cytosol] + H+ [cytosol] + Sodium [extracellular space] + Phosphate [cytosol] | several | 3.6.3.15, 3.6.3.7 | k141_185_152 | -
Alcohol dehydrogenase  reverse rxn  acetaldehyde   ethanol | Acetaldehyde + H+ + Nicotinamide adenine dinucleotide - reduced ⇌ Ethanol + Nicotinamide adenine dinucleotide | cytosol | 1.1.1.1, 1.1.1.71 | k141_121_22 or k141_125_10 or k141_234_11 or k141_237_15 or k141_264_24 or k141_63_22 or k141_67_5 | -
Alcohol dehydrogenase (ethanol) | Ethanol + Nicotinamide adenine dinucleotide ⇌ Acetaldehyde + H+ + Nicotinamide adenine dinucleotide - reduced | cytosol | 1.1.1.1, 1.1.1.71 | k141_114_3 or k141_125_10 or k141_20_47 or k141_234_11 or k141_236_41 or k141_237_15 | -

Subsystem: Pyruvate metabolism